One subsystem of GCA_030296915.1 (dienerlab/2026_strain_course), a genome-scale metabolic model of an organism or community that the file does not name: 8 reactions and 6 genes.

1. ATP:L-aspartate 4-phosphotransferase, EC 2.7.2.4
   ATP + L-Aspartate <-> ADP + 4-Phospho-L-aspartate  (cytosol)
   Genes: AP028031_1_2304

2. L-Aspartate-4-semialdehyde:NADP+ oxidoreductase (phosphorylating), EC 1.2.1.11
   Phosphate + NADP + L-Aspartate4-semialdehyde <-> H+ + NADPH + 4-Phospho-L-aspartate  (cytosol)
   Genes: AP028031_1_1591

3. L-Aspartate-4-semialdehyde hydro-lyase (adding pyruvate and cyclizing), EC 4.3.3.7
   Pyruvate + L-Aspartate4-semialdehyde -> H2O + H+ + (2S,4S)-4-Hydroxy-2,3,4,5-tetrahydrodipicolinate  (cytosol)
   Genes: AP028031_1_1702

4. 2,3,4,5-Tetrahydrodipicolinate:NAD+ oxidoreductase, EC 1.17.1.8
   H+ + NADH + (2S,4S)-4-Hydroxy-2,3,4,5-tetrahydrodipicolinate -> H2O + NAD + tetrahydrodipicolinate  (cytosol)
   Genes: AP028031_1_1701

5. 2,3,4,5-Tetrahydrodipicolinate:NADP+ oxidoreductase, EC 1.17.1.8
   H+ + NADPH + (2S,4S)-4-Hydroxy-2,3,4,5-tetrahydrodipicolinate -> H2O + NADP + tetrahydrodipicolinate  (cytosol)
   Genes: AP028031_1_1701

6. N6-Acetyl-LL-2,6-diaminoheptanedioate amidohydrolase, EC 3.5.1.47
   H2O + N-acetyl-LL-2,6-diaminopimelate -> Acetate + LL-2,6-Diaminopimelate  (cytosol)
   Genes: AP028031_1_2149

7. LL-2,6-Diaminoheptanedioate 2-epimerase, EC 5.1.1.7
   LL-2,6-Diaminopimelate <-> meso-2,6-Diaminopimelate  (cytosol)
   Genes: AP028031_1_969

8. meso-2,6-diaminoheptanedioate carboxy-lyase (L-lysine-forming), EC 4.1.1.20
   H+ + meso-2,6-Diaminopimelate -> CO2 + L-Lysine  (cytosol)

Subsystem: L-lysine biosynthesis II